A KEGG organism pathway
Organism: Levilactobacillus brevis KB290 (Prokaryotes > Bacteria > Bacilli > Levilactobacillus)
Projected from a reference pathway through KEGG orthologs, so not all of it need apply to this organism.
Only part of this genome's gene assignments is listed here.

Genes
* LVISKB_1375: probable ABC transporter extracellular-binding protein yckB [K02424]

Name of this pathway: Flagellar assembly - Levilactobacillus brevis KB290
KEGG pathway lbk02040
Class: Cellular Processes > Cell motility
